One subsystem of Generated by homology with MetaCyc database (JunGeng/Microbiota-D3), a genome-scale metabolic model of Pseudocoprococcus catus: 3 reactions and 3 genes.

reaction | equation | compartment | EC | gene rule | PMID
adenylosuccinate synthetase;adenylosuccinate synthase | GTP + IMP + L-aspartate -> adenylo-succinate + GDP + 2 H+ + phosphate | system | 6.3.4.4 | WP_117527592.1 | -
adenylosuccinate lyase | adenylo-succinate <-> AMP + fumarate | system | 4.3.2.2 | WP_117526866.1 | -
adenylate kinase;AMP kinase | AMP + ATP <-> 2 ADP | system | 2.7.4.3 | WP_015513742.1 | -

Genes: WP_117526866.1, WP_117527592.1, WP_015513742.1

Subsystem: adenosine ribonucleotides de novo biosynthesis